Aminoacyl-tRNA biosynthesis - Dehalobacter sp. CP
KEGG pathway deha00970
Organism: Dehalobacter sp. CP (Prokaryotes > Bacteria > Clostridia > Dehalobacter)
Projected from a reference pathway through KEGG orthologs, so not all of it need apply to this organism.
Only part of this genome's gene assignments is listed here.
Class: Genetic Information Processing > Translation

Reactions
L-Tyrosine => L-Tyrosyl-tRNA(Tyr). ATP + L-Tyrosine + tRNA(Tyr) <=> AMP + Diphosphate + L-Tyrosyl-tRNA(Tyr) (R02918, EC 6.1.1.1). Catalysed by tyrosyl-tRNA synthetase: tyrS (AAH944_01210).
L-Arginine => L-Arginyl-tRNA(Arg). ATP + L-Arginine + tRNA(Arg) <=> AMP + Diphosphate + L-Arginyl-tRNA(Arg) (R03646, EC 6.1.1.19). Catalysed by arginyl-tRNA synthetase: argS (AAH944_14090).
L-Asparagine => L-Asparaginyl-tRNA(Asn). ATP + L-Asparagine + tRNA(Asn) <=> AMP + Diphosphate + L-Asparaginyl-tRNA(Asn) (R03648, EC 6.1.1.22). Catalysed by asparaginyl-tRNA synthetase: asnS (AAH944_14120).
L-Asparaginyl-tRNA(Asn) => L-Aspartyl-tRNA(Asn). L-Asparaginyl-tRNA(Asn) + L-Glutamate + Orthophosphate + ADP <=> L-Aspartyl-tRNA(Asn) + L-Glutamine + ATP + H2O (R04212, EC 6.3.5.6). Catalysed by aspartyl-tRNA(Asn)/glutamyl-tRNA(Gln) amidotransferase subunit B: gatB (AAH944_04285); aspartyl-tRNA(Asn)/glutamyl-tRNA(Gln) amidotransferase subunit C: gatC (AAH944_04275).
L-Cysteine => L-Cysteinyl-tRNA(Cys). ATP + L-Cysteine + tRNA(Cys) <=> AMP + Diphosphate + L-Cysteinyl-tRNA(Cys) (R03650, EC 6.1.1.16). Catalysed by cysteinyl-tRNA synthetase: cysS (AAH944_01755).
L-Glutamate => L-Glutamyl-tRNA(Gln). ATP + L-Glutamate + tRNA(Gln) <=> AMP + Diphosphate + L-Glutamyl-tRNA(Gln) (R03651, EC 6.1.1.24). Catalysed by nondiscriminating glutamyl-tRNA synthetase: gltX (AAH944_01750).
L-Glutamine => Glutaminyl-tRNA. ATP + L-Glutamine + tRNA(Gln) <=> AMP + Diphosphate + Glutaminyl-tRNA (R03652, EC 6.1.1.18). Catalysed by glutaminyl-tRNA synthetase: AAH944_06440.
Glutaminyl-tRNA => L-Glutamyl-tRNA(Gln). Glutaminyl-tRNA + L-Glutamate + Orthophosphate + ADP <=> L-Glutamyl-tRNA(Gln) + L-Glutamine + ATP + H2O (R03905, EC 6.3.5.7). Catalysed by aspartyl-tRNA(Asn)/glutamyl-tRNA(Gln) amidotransferase subunit B: gatB; aspartyl-tRNA(Asn)/glutamyl-tRNA(Gln) amidotransferase subunit C: gatC.
Glycine => Glycyl-tRNA(Gly). ATP + Glycine + tRNA(Gly) <=> AMP + Diphosphate + Glycyl-tRNA(Gly) (R03654, EC 6.1.1.14). Catalysed by glycyl-tRNA synthetase alpha chain: glyQ (AAH944_12065); glycyl-tRNA synthetase beta chain: glyS (AAH944_12060).
L-Histidine => L-Histidyl-tRNA(His). ATP + L-Histidine + tRNA(His) <=> AMP + Diphosphate + L-Histidyl-tRNA(His) (R03655, EC 6.1.1.21). Catalysed by histidyl-tRNA synthetase: hisS (AAH944_08175).
L-Isoleucine => L-Isoleucyl-tRNA(Ile). ATP + L-Isoleucine + tRNA(Ile) <=> AMP + Diphosphate + L-Isoleucyl-tRNA(Ile) (R03656, EC 6.1.1.5). Catalysed by isoleucyl-tRNA synthetase: ileS (AAH944_12200).
L-Leucine => L-Leucyl-tRNA. ATP + L-Leucine + tRNA(Leu) <=> AMP + Diphosphate + L-Leucyl-tRNA (R03657, EC 6.1.1.4). Catalysed by leucyl-tRNA synthetase: leuS (AAH944_12280).
L-Lysine => L-Lysyl-tRNA. ATP + L-Lysine + tRNA(Lys) <=> AMP + Diphosphate + L-Lysyl-tRNA (R03658, EC 6.1.1.6). Catalysed by lysyl-tRNA synthetase, class II: lysS (AAH944_00745).
L-Methionyl-tRNA + 10-Formyltetrahydrofolate <=> Tetrahydrofolate + N-Formylmethionyl-tRNA (R03940, EC 2.1.2.9). Catalysed by methionyl-tRNA formyltransferase: fmt (AAH944_04420).
L-Phenylalanine => L-Phenylalanyl-tRNA(Phe). ATP + L-Phenylalanine + tRNA(Phe) <=> AMP + Diphosphate + L-Phenylalanyl-tRNA(Phe) (R03660, EC 6.1.1.20). Catalysed by phenylalanyl-tRNA synthetase alpha chain: pheS (AAH944_01095); phenylalanyl-tRNA synthetase beta chain: pheT (AAH944_01100).
L-Proline => L-Prolyl-tRNA(Pro). ATP + L-Proline + tRNA(Pro) <=> AMP + Diphosphate + L-Prolyl-tRNA(Pro) (R03661, EC 6.1.1.15). Catalysed by prolyl-tRNA synthetase: AAH944_04865.
L-Serine => L-Seryl-tRNA(Ser). ATP + L-Serine + tRNA(Ser) <=> AMP + Diphosphate + L-Seryl-tRNA(Ser) (R03662, EC 6.1.1.11). Catalysed by seryl-tRNA synthetase: serS (AAH944_00045).
L-Threonine => L-Threonyl-tRNA(Thr). ATP + L-Threonine + tRNA(Thr) <=> AMP + Diphosphate + L-Threonyl-tRNA(Thr) (R03663, EC 6.1.1.3). Catalysed by threonyl-tRNA synthetase: thrS (AAH944_01060).
L-Tryptophan => L-Tryptophanyl-tRNA(Trp). ATP + L-Tryptophan + tRNA(Trp) <=> AMP + Diphosphate + L-Tryptophanyl-tRNA(Trp) (R03664, EC 6.1.1.2). Catalysed by tryptophanyl-tRNA synthetase: trpS (AAH944_06320).
L-Aspartate => L-Aspartyl-tRNA(Asp). tRNA(Asp) + L-Aspartate + ATP <=> L-Aspartyl-tRNA(Asp) + Diphosphate + AMP (R05577, EC 6.1.1.12). Catalysed by aspartyl-tRNA synthetase: aspS (AAH944_08170).
L-Glutamate => L-Glutamyl-tRNA(Glu). tRNA(Glu) + L-Glutamate + ATP <=> L-Glutamyl-tRNA(Glu) + Diphosphate + AMP (R05578, EC 6.1.1.24). Catalysed by nondiscriminating glutamyl-tRNA synthetase: gltX.
L-Serine => L-Seryl-tRNA(Sec). ATP + L-Serine + tRNA(Sec) <=> AMP + Diphosphate + L-Seryl-tRNA(Sec) (R08218, EC 6.1.1.11). Catalysed by seryl-tRNA synthetase: serS.
L-Seryl-tRNA(Sec) => L-Selenocysteinyl-tRNA(Sec). L-Seryl-tRNA(Sec) + Selenophosphoric acid <=> L-Selenocysteinyl-tRNA(Sec) + Orthophosphate (R08219, EC 2.9.1.1). Catalysed by L-seryl-tRNA(Ser) seleniumtransferase: selA (AAH944_03830).

Other genes on the map
AAH944_12580: tRNA-His [K14226]
AAH944_01220: tRNA-Ile [K14227]
